Vitamin B6 metabolism - Bifidobacterium animalis subsp. lactis AD011
KEGG pathway bla00750
Organism: Bifidobacterium animalis subsp. lactis AD011 (Prokaryotes > Bacteria > Actinomycetota > Bifidobacterium)
Derived from the reference map by orthology, which does not show that the pathway is active here.
Class: Metabolism > Metabolism of cofactors and vitamins

Reactions:
- 2-Oxo-3-hydroxy-4-phosphobutanoate <=> O-Phospho-4-hydroxy-L-threonine. O-Phospho-4-hydroxy-L-threonine + 2-Oxoglutarate <=> 2-Oxo-3-hydroxy-4-phosphobutanoate + L-Glutamate (R05085, EC 2.6.1.52). Catalysed by phosphoserine aminotransferase: BLA_0429.
- D-Ribose 5-phosphate + D-Glyceraldehyde 3-phosphate + L-Glutamine => Pyridoxal phosphate. D-Ribose 5-phosphate + D-Glyceraldehyde 3-phosphate + L-Glutamine <=> Pyridoxal phosphate + L-Glutamate + 3 H2O + Orthophosphate (R10089, EC 4.3.3.6). Catalysed by pyridoxal 5'-phosphate synthase pdxS subunit: BLA_0600; pyridoxal 5'-phosphate synthase pdxT subunit: pdxT (BLA_0601).
- O-Phospho-4-hydroxy-L-threonine => 4-Hydroxy-L-threonine. O-Phospho-4-hydroxy-L-threonine + H2O <=> 4-Hydroxy-L-threonine + Orthophosphate (R05086, EC 4.2.3.1). Catalysed by threonine synthase: thrC (BLA_1264).
- Pyridoxal => Pyridoxal phosphate. ATP + Pyridoxal <=> ADP + Pyridoxal phosphate (R00174, EC 2.7.1.35). Catalysed by pyridoxine kinase: BLA_0984.
- Pyridoxine => Pyridoxine phosphate. ATP + Pyridoxine <=> ADP + Pyridoxine phosphate (R01909, EC 2.7.1.35). Catalysed by pyridoxine kinase: BLA_0984.
- Pyridoxamine => Pyridoxamine phosphate. ATP + Pyridoxamine <=> ADP + Pyridoxamine phosphate (R02493, EC 2.7.1.35). Catalysed by pyridoxine kinase: BLA_0984.

Modules complete in this genome:
- Pyridoxal phosphate biosynthesis, R5P + glyceraldehyde-3P + glutamine => pyridoxal-P (M00916)
